Cardiolipin Biosynthesis CL(8:0/15:0/i-15:0/i-15:0) (SMP0311004, PW316661)

Organism: Mus musculus
Category: Metabolite Pathway / Metabolic
Propagated by homology from PW233609

Summary
Cardiolipin (CL) is an important component of the inner mitochondrial membrane where it constitutes about 20% of the total lipid composition. It is essential for the optimal function of numerous enzymes that are involved in mitochondrial energy metabolism (Wikipedia). Cardiolipin biosynthesis occurs mainly in the mitochondria, but there also exists an alternative synthesis route for CDP-diacylglycerol that takes place in the endoplasmic reticulum. This second route may supplement this pathway. All membrane-localized enzymes are coloured dark green in the image. First, dihydroxyacetone phosphate (or glycerone phosphate) from glycolysis is used by the cytosolic enzyme glycerol-3-phosphate dehydrogenase [NAD(+)] to synthesize sn-glycerol 3-phosphate. Second, the mitochondrial outer membrane enzyme glycerol-3-phosphate acyltransferase esterifies an acyl-group to the sn-1 position of sn-glycerol 3-phosphate to form 1-acyl-sn-glycerol 3-phosphate (lysophosphatidic acid or LPA). Third, the enzyme 1-acyl-sn-glycerol-3-phosphate acyltransferase converts LPA into phosphatidic acid (PA or 1,2-diacyl-sn-glycerol 3-phosphate) by esterifying an acyl-group to the sn-2 position of the glycerol backbone. PA is then transferred to the inner mitochondrial membrane to continue cardiolipin synthesis. Fourth, magnesium-dependent phosphatidate cytidylyltransferase catalyzes the conversion of PA into CDP-diacylglycerol. Fifth, CDP-diacylglycerol--glycerol-3-phosphate 3-phosphatidyltransferase synthesizes phosphatidylglycerophosphate (PGP). Sixth, phosphatidylglycerophosphatase and protein-tyrosine phosphatase dephosphorylates PGP to form phosphatidylglycerol (PG). Last, cardiolipin synthase catalyzes the synthesis of cardiolipin by transferring a phosphatidyl group from a second CDP-diacylglycerol to PG. It requires a divalent metal cation cofactor.

Reactions among these elements
1. Dihydroxyacetone phosphate + NADH => Glycerol 3-phosphate + NAD; enzyme: Glycerol-3-phosphate dehydrogenase [NAD(+)], cytoplasmic (Gpd1)
2. Octanoyl-CoA + Glycerol 3-phosphate => Coenzyme A + LysoPA(8:0/0:0); enzyme: Glycerol-3-phosphate acyltransferase (Gpam)
3. LysoPA(8:0/0:0) + Pentadecanoyl-CoA => Coenzyme A + PA(8:0/15:0); enzyme: 1-Acyl-sn-glycerol-3-phosphate acyltransferase epsilon

Proteins
Glycerol-3-phosphate dehydrogenase [NAD(+)], cytoplasmic (Gpd1, P13707); Glycerol-3-phosphate dehydrogenase [NAD(+)], cytoplasmic (Gpd1, Q5DTS5); 1-Acyl-sn-glycerol-3-phosphate acyltransferase epsilon (Agpat5, Q9D1E8); 1-acyl-sn-glycerol-3-phosphate acyltransferase epsilon (Agpat5, Q8CGN6); Phosphatidate cytidylyltransferase 2 (Cds2, Q99L43); Phosphatidate cytidylyltransferase 2 (Cds2, Q6NSU1); CDP-diacylglycerol--glycerol-3-phosphate 3-phosphatidyltransferase, mitochondrial (Pgs1, Q8BHF7); CDP-diacylglycerol--glycerol-3-phosphate 3-phosphatidyltransferase, mitochondrial (Pgs1, Q8R4R7); Phosphatidylglycerophosphatase and protein-tyrosine phosphatase 1 (Ptpmt1, Q66GT5); Phosphatidylglycerophosphatase and protein-tyrosine phosphatase 1 (Ptpmt1, Q9D622); Glycerol-3-phosphate acyltransferase; Cardiolipin synthase

Genes in the diagram
Gpam, Crls1

Metabolites
CDP-DG(i-15:0/i-15:0); Coenzyme A; Cytidine monophosphate; Cytidine triphosphate; Dihydroxyacetone phosphate; Glycerol 3-phosphate; Hydrogen Ion; LysoPA(8:0/0:0); NAD; NADH; Octanoyl-CoA; PA(8:0/15:0); Pentadecanoyl-CoA; PG(16:0/16:0); Phosphate; Pyrophosphate; Water

References
PMID 3027100, PMID 3755721, PMID 3015943, PMID 1721057, PMID 16682971, PMID 16141072